One subsystem of Path2Models BMID000000142677, a genome-scale metabolic model of Methanoculleus bourgensis (strain ATCC 43281 / DSM 3045 / OCM 15 / MS2): 1 reaction and 3 genes.
The model assigns no subsystems; reactions are grouped by the KEGG pathway of their KEGG reaction, so a group may be only a fragment of its pathway. Arrows are two-way because the pipeline did not curate directions.

1. L-glutamate:NAD+ oxidoreductase (deaminating), EC 1.4.1.2, 1.4.1.3, 1.4.1.4
   H2O + NAD(+) + L-glutamate <=> H(+) + NADH(2-) + NH4(+) + 2-oxoglutarate  (intracellular)
   Genes: BN140_RS05850 or BN140_RS07450 or gltA
   KEGG R00243

Genes: BN140_RS05850, BN140_RS07450, gltA

Subsystem: Taurine and hypotaurine metabolism